One subsystem of Path2Models BMID000000141564, a genome-scale metabolic model of Haemophilus influenzae (strain 10810): 14 reactions and 22 genes.
The model assigns no subsystems; reactions are grouped by the KEGG pathway of their KEGG reaction, so a group may be only a fragment of its pathway. Arrows are two-way because the pipeline did not curate directions.

1. Acetyl-CoA:acetyl-CoA C-acetyltransferase, EC 2.3.1.16, 2.3.1.9
   CoA + acetoacetyl-CoA(4-) <=> 2 acetyl-CoA(4-)  (intracellular)
   Genes: HIB_09020

2. Acetyl-CoA:formate C-acetyltransferase, EC 1.97.1.4, 2.3.1.54
   CoA + pyruvate <=> acetyl-CoA(4-) + formate  (intracellular)
   Genes: HIB_02310 or HIB_13890 or HIB_13900 or HIB_13910 or MetaCyc_GHI0_17_MONOMER or MetaCyc_GHI0_247_MONOMER

3. Butanoyl-CoA:acetate CoA-transferase, EC 2.8.3.8
   acetyl-CoA(4-) + butyrate <=> butanoyl-CoA + acetate  (intracellular)
   Genes: HIB_09040 or HIB_09050 or MetaCyc_GHI0_955_MONOMER

4. Butanoate:CoA ligase (AMP-forming), EC 6.2.1.2, 6.2.1.30
   diphosphate(3-) + AMP + butanoyl-CoA <=> CoA + ATP + butyrate  (intracellular)
   Genes: HIB_09040 or HIB_09050

5. butanal:NADP+ oxidoreductase (CoA-acylating), EC 1.2.1.10, 1.2.1.57
   H(+) + butanoyl-CoA + NADPH <=> butanal + CoA + NADP(+)  (intracellular)

6. R03544, EC 1.1.1.-
   H(+) + NADH(2-) + butanal <=> butan-1-ol + NAD(+)  (intracellular)

7. R03545, EC 1.1.1.-
   H(+) + butanal + NADPH <=> butan-1-ol + NADP(+)  (intracellular)

8. Succinate-semialdehyde:NADP+ oxidoreductase, EC 1.2.1.16, 1.2.1.79
   2 H(+) + succinate(2-) + NADPH <=> 4-oxobutanoate + H2O + NADP(+)  (intracellular)

9. 4-aminobutanoate:2-oxoglutarate aminotransferase, EC 2.6.1.19
   4-oxobutanoate + L-glutamate <=> 4-aminobutanoate + 2-oxoglutarate  (intracellular)
   Genes: MetaCyc_GHI0_1140_MONOMER

10. Succinate-semialdehyde:NAD+ oxidoreductase, EC 1.2.1.16, 1.2.1.24
   2 H(+) + NADH(2-) + succinate(2-) <=> 4-oxobutanoate + H2O + NAD(+)  (intracellular)

11. pyruvate:ferredoxin 2-oxidoreductase (CoA-acetylating), EC 1.2.7.-, 1.2.7.1
   H(+) + CO(2) + reduced ferredoxin + acetyl-CoA(4-) <=> CoA + oxidized ferredoxin + pyruvate  (intracellular)
   Genes: HIB_02310 or HIB_13890 or HIB_13900 or HIB_13910

12. pyruvate:pyruvate acetaldehydetransferase (decarboxylating), EC 2.2.1.6, 4.1.3.18
   H(+) + 2 pyruvate <=> CO(2) + 2-acetyllactate  (intracellular)
   Genes: HIB_08700 or HIB_17660 or HIB_17670 or MetaCyc_GHI0_919_MONOMER or MetaCyc_GHI0_1820_MONOMER or MetaCyc_GHI0_1821_MONOMER

13. Succinate:ubiquinone oxidoreductase, EC 1.3.5.1
   succinate(2-) + Ubiquinone <=> Ubiquinol + fumarate(2-)  (intracellular)
   Genes: HIB_09650 or HIB_09660 or HIB_09670 or HIB_09680

14. (3R)-3-Hydroxybutanoyl-CoA hydro-lyase, EC 1.1.1.36, 4.2.1.55
   H2O + crotonoyl-CoA(4-) <=> (R)-3-hydroxybutanoyl-CoA(4-)  (intracellular)
   Genes: MetaCyc_GHI0_1158_MONOMER

Genes: HIB_09020, HIB_08700, HIB_17660, HIB_17670, MetaCyc_GHI0_919_MONOMER, MetaCyc_GHI0_1820_MONOMER, MetaCyc_GHI0_1821_MONOMER, HIB_02310, HIB_13890, HIB_13900, HIB_13910, MetaCyc_GHI0_17_MONOMER, MetaCyc_GHI0_247_MONOMER, HIB_09040, HIB_09050, MetaCyc_GHI0_955_MONOMER, HIB_09650, HIB_09660, HIB_09670, HIB_09680, MetaCyc_GHI0_1158_MONOMER, MetaCyc_GHI0_1140_MONOMER

Subsystem: Butanoate metabolism